Beta oxidation of unsaturated fatty acids (n-9) (peroxisomal) in Homo sapiens
Subsystem of blankName (saracardoso/Metabolic_Models), a genome-scale metabolic model of Homo sapiens. It holds 38 reactions and 9 genes.

- hexacosenoyl-CoA + O2 -> H2O2 + trans,cis-2,17-hexacosadienoyl-CoA in the peroxisome. MAR03326 (EC 1.3.3.6), encoded by ACOX3 or ACOX1.
- H2O + trans,cis-2,17-hexacosadienoyl-CoA -> 3(S)-hydroxy-hexacosenoyl-CoA in the peroxisome. MAR03327 (EC 4.2.1.17), encoded by HADHA and EHHADH and ECI1 and ECI2.
- 3(S)-hydroxy-hexacosenoyl-CoA + NAD+ -> 3-oxo-hexacosenoyl-CoA + H+ + NADH in the peroxisome. MAR03328 (EC 1.1.1.35, 1.1.1.211), encoded by ACAA1 and EHHADH and HSD17B4.
- 3-oxo-hexacosenoyl-CoA + CoA -> (15Z)-tetracosenoyl-CoA + acetyl-CoA in the peroxisome. MAR03329 (EC 2.3.1.16), encoded by ACAA1 and MYO5B.
- (15Z)-tetracosenoyl-CoA + O2 -> H2O2 + trans,cis-2,15-tetracosadienoyl-CoA in the peroxisome. MAR03330 (EC 1.3.3.6), encoded by ACOX3 or ACOX1.
- H2O + trans,cis-2,15-tetracosadienoyl-CoA -> 3(S)-hydroxy-cis-15-tetracosaenoyl-CoA in the peroxisome. MAR03331 (EC 4.2.1.17), encoded by HADHA and EHHADH and ECI1 and ECI2.
- 3(S)-hydroxy-cis-15-tetracosaenoyl-CoA + NAD+ -> 3-oxo-cis-15-tetracosaenoyl-CoA + H+ + NADH in the peroxisome. MAR03332 (EC 1.1.1.35, 1.1.1.211), encoded by ACAA1 and EHHADH and HSD17B4.
- 3-oxo-cis-15-tetracosaenoyl-CoA + CoA -> (13Z)-docosenoyl-CoA + acetyl-CoA in the peroxisome. MAR03333 (EC 2.3.1.16), encoded by ACAA1 and MYO5B.
- (13Z)-docosenoyl-CoA + O2 -> H2O2 + trans,cis-2,13-docosadienoyl-CoA in the peroxisome. MAR03334 (EC 1.3.3.6), encoded by ACOX3 or ACOX1.
- H2O + trans,cis-2,13-docosadienoyl-CoA -> 3(S)-hydroxy-13-cis-docosenoyl-CoA in the peroxisome. MAR03335 (EC 4.2.1.17), encoded by HADHA and EHHADH and ECI1 and ECI2.
- 3(S)-hydroxy-13-cis-docosenoyl-CoA + NAD+ -> 3-oxo-13cis-docosenoyl-CoA + H+ + NADH in the peroxisome. MAR03336 (EC 1.1.1.35, 1.1.1.211), encoded by ACAA1 and EHHADH and HSD17B4.
- 3-oxo-13cis-docosenoyl-CoA + CoA -> (11Z)-eicosenoyl-CoA + acetyl-CoA in the peroxisome. MAR03337 (EC 2.3.1.16), encoded by ACAA1 and MYO5B.
- (11Z)-eicosenoyl-CoA + O2 -> H2O2 + trans,cis-2,11-eicosadienoyl-CoA in the peroxisome. MAR03338 (EC 1.3.3.6), encoded by ACOX3 or ACOX1.
- H2O + trans,cis-2,11-eicosadienoyl-CoA -> 3(S)-hydroxy-11-cis-eicosenoyl-CoA in the peroxisome. MAR03339 (EC 4.2.1.17), encoded by HADHA and EHHADH and ECI1 and ECI2.
- 3(S)-hydroxy-11-cis-eicosenoyl-CoA + NAD+ -> 3-oxo-11-cis-eicosenoyl-CoA + H+ + NADH in the peroxisome. MAR03340 (EC 1.1.1.35, 1.1.1.211), encoded by ACAA1 and EHHADH and HSD17B4.
- 3-oxo-11-cis-eicosenoyl-CoA + CoA -> acetyl-CoA + oleoyl-CoA in the peroxisome. MAR03341 (EC 2.3.1.16), encoded by ACAA1 and MYO5B.
- O2 + oleoyl-CoA -> H2O2 + trans,cis-octadeca-2,9-dienoyl-CoA in the peroxisome. MAR03342 (EC 1.3.3.6), encoded by ACOX3 or ACOX1.
- H2O + trans,cis-octadeca-2,9-dienoyl-CoA -> (S)-3-hydroxyoleyleoyl-CoA in the peroxisome. MAR03343 (EC 4.2.1.17), encoded by HADHA and EHHADH and ECI1 and ECI2.
- (S)-3-hydroxyoleyleoyl-CoA + NAD+ -> 3-oxooleoyl-CoA + H+ + NADH in the peroxisome. MAR03344 (EC 1.1.1.35, 1.1.1.211), encoded by ACAA1 and EHHADH and HSD17B4.
- 3-oxooleoyl-CoA + CoA -> 7-hexadecenoyl-CoA + acetyl-CoA in the peroxisome. MAR03345 (EC 2.3.1.16), encoded by ACAA1 and MYO5B.
- 7-hexadecenoyl-CoA + O2 -> H2O2 + trans,cis-hexadeca-2,7-dienoyl-CoA in the peroxisome. MAR03346 (EC 1.3.3.6), encoded by ACOX3 or ACOX1. PMID 1047780, 8973539, 11135616.
- H2O + trans,cis-hexadeca-2,7-dienoyl-CoA -> (S)-3-hydroxy-7-hexadecenoyl-CoA in the peroxisome. MAR03347 (EC 4.2.1.17), encoded by HADHA and EHHADH and ECI1 and ECI2. PMID 9920399, 10407780, 9568246, 7923814.
- (S)-3-hydroxy-7-hexadecenoyl-CoA + NAD+ -> 3-oxo-7-hexadecenoyl-CoA + H+ + NADH in the peroxisome. MAR03348 (EC 1.1.1.35, 1.1.1.211), encoded by ACAA1 and EHHADH and HSD17B4. PMID 7923814, 8319713, 11427448, 9920399.
- 3-oxo-7-hexadecenoyl-CoA + CoA -> 5-tetradecenoyl-CoA + acetyl-CoA in the peroxisome. MAR03349 (EC 2.3.1.16), encoded by ACAA1 and MYO5B. PMID 7923814, 9920399, 9568246.
- 5-tetradecenoyl-CoA + O2 -> H2O2 + trans,cis-myristo-2,5-dienoyl-CoA in the peroxisome. MAR03350 (EC 1.3.3.6), encoded by ACOX3 or ACOX1. PMID 1047780, 8973539, 11135616.
- H2O + trans,cis-myristo-2,5-dienoyl-CoA -> cis-(3S)-hydroxytetradec-5-enoyl-CoA in the peroxisome. MAR03351 (EC 4.2.1.17), encoded by HADHA and EHHADH and ECI1 and ECI2. PMID 9568246, 7923814, 9920399, 10407780.
- cis-(3S)-hydroxytetradec-5-enoyl-CoA + NAD+ -> 3-oxomyrist-5-enoyl-CoA + H+ + NADH in the peroxisome. MAR03352 (EC 1.1.1.35, 1.1.1.211), encoded by ACAA1 and EHHADH and HSD17B4. PMID 8319713, 11427448, 9920399, 7923814.
- 3-oxomyrist-5-enoyl-CoA + CoA -> (3Z)-dodecenoyl-CoA + acetyl-CoA in the peroxisome. MAR03353 (EC 2.3.1.16), encoded by ACAA1 and MYO5B. PMID 9920399, 9568246, 7923814.
- (2E)-dodecenoyl-CoA <-> (3Z)-dodecenoyl-CoA in the peroxisome. MAR03355 (EC 5.3.3.8), encoded by HADHA and EHHADH and ECI1 and ECI2. PMID 8486162.
- O2 + palmitoleoyl-CoA -> H2O2 + trans,cis-hexadeca-2,9-dienoyl-CoA in the peroxisome. MAR03364 (EC 1.3.3.6), encoded by ACOX3 or ACOX1. PMID 1047780, 8973539, 11135616.
- H2O + trans,cis-hexadeca-2,9-dienoyl-CoA -> (S)-3-hydroxypalmitoleoyl-CoA in the peroxisome. MAR03365 (EC 4.2.1.17), encoded by HADHA and EHHADH and ECI1 and ECI2. PMID 9920399, 10407780, 9568246, 7923814.
- (S)-3-hydroxypalmitoleoyl-CoA + NAD+ -> 3-oxopalmitoleoyl-CoA + H+ + NADH in the peroxisome. MAR03367 (EC 1.1.1.35, 1.1.1.211), encoded by ACAA1 and EHHADH and HSD17B4. PMID 7923814, 8319713, 11427448, 9920399.
- 3-oxopalmitoleoyl-CoA + CoA -> (7Z)-tetradecenoyl-CoA + acetyl-CoA in the peroxisome. MAR03368 (EC 2.3.1.16), encoded by ACAA1 and MYO5B. PMID 7923814, 9920399, 9568246.
- (7Z)-tetradecenoyl-CoA + O2 -> H2O2 + trans,cis-myristo-2,7-dienoyl-CoA in the peroxisome. MAR03369 (EC 1.3.3.6), encoded by ACOX3 or ACOX1. PMID 1047780, 8973539, 11135616.
- H2O + trans,cis-myristo-2,7-dienoyl-CoA -> cis-(3S)-hydroxytetradec-7-enoyl-CoA in the peroxisome. MAR03370 (EC 4.2.1.17), encoded by HADHA and EHHADH and ECI1 and ECI2. PMID 9568246, 7923814, 9920399, 10407780.
- cis-(3S)-hydroxytetradec-7-enoyl-CoA + NAD+ -> 3-oxomyrist-7-enoyl-CoA + H+ + NADH in the peroxisome. MAR03372 (EC 1.1.1.35, 1.1.1.211), encoded by ACAA1 and EHHADH and HSD17B4. PMID 8319713, 11427448, 9920399, 7923814.
- 3-oxomyrist-7-enoyl-CoA + CoA -> (5Z)-dodecenoyl-CoA + acetyl-CoA in the peroxisome. MAR03373 (EC 2.3.1.16), encoded by ACAA1 and MYO5B. PMID 9920399, 9568246, 7923814.
- (2E)-dodecenoyl-CoA <-> (5Z)-dodecenoyl-CoA in the peroxisome. MAR03375 (EC 5.3.3.8), encoded by HADHA and EHHADH and ECI1 and ECI2.

Genes: ACOX3, ACOX1, HADHA, EHHADH, ECI1, ECI2, ACAA1, HSD17B4, MYO5B